Entner-Doudoroff pathway III (semi-phosphorylative) in an organism or community that the file does not name
Subsystem of SRR22360818_bin.14 (ParkinsonLab/Chicken_microbiome), a genome-scale metabolic model of an organism or community that the file does not name. It holds 12 reactions and 3 genes.
The model file names no subsystems; reactions are grouped by the subsystem or pathway that their identifiers have in BiGG, VMH, KEGG or MetaCyc, so a group may be only a fragment of its pathway.

- 2-Phospho-D-glycerate <=> H2O + Phosphoenolpyruvate in the cytosol. 2-phospho-D-glycerate hydro-lyase (phosphoenolpyruvate-forming) (EC 4.2.1.11), encoded by k141_79258_1401_142.
- H+ + ADP + Phosphoenolpyruvate => ATP + Pyruvate in the cytosol. ATP:pyruvate 2-O-phosphotransferase (EC 2.7.1.40), encoded by k141_25195_3_1121.
- H+ + Phosphoenolpyruvate + GDP => Pyruvate + GTP in the cytosol. GTP:pyruvate 2-O-phosphotransferase (EC 2.7.1.40), encoded by k141_25195_3_1121.
- H+ + Phosphoenolpyruvate + CDP => Pyruvate + CTP in the cytosol. CTP:pyruvate 2-O-phosphotransferase (EC 2.7.1.40), encoded by k141_25195_3_1121.
- H+ + UDP + Phosphoenolpyruvate => UTP + Pyruvate in the cytosol. UTP:pyruvate 2-O-phosphotransferase (EC 2.7.1.40), encoded by k141_25195_3_1121.
- H+ + Phosphoenolpyruvate + IDP => Pyruvate + ITP in the cytosol. ITP:pyruvate 2-O-phosphotransferase (EC 2.7.1.40), encoded by k141_25195_3_1121.
- H+ + Phosphoenolpyruvate + dADP => Pyruvate + dATP in the cytosol. dATP:pyruvate 2-O-phosphotransferase (EC 2.7.1.40), encoded by k141_25195_3_1121.
- H+ + Phosphoenolpyruvate + dGDP => Pyruvate + dGTP in the cytosol. dGTP:pyruvate 2-O-phosphotransferase (EC 2.7.1.40), encoded by k141_25195_3_1121.
- H+ + Phosphoenolpyruvate + NDP => Pyruvate + NTP in the cytosol. NTP:pyruvate O2-phosphotransferase (EC 2.7.1.40), encoded by k141_25195_3_1121.
- ATP + 2-keto-3-deoxygluconate => H+ + ADP + 2-Keto-3-deoxy-6-phosphogluconate in the cytosol. ATP:2-dehydro-3-deoxy-D-gluconate 6-phosphotransferase (EC 2.7.1.178, 2.7.1.45), encoded by k141_43129_240_1148.
- 3-Phospho-D-erythronate <=> H2O + Phosphoenol-4-deoxy-3-tetrulosonate in the cytosol. 3-Phospho-D-erythronate hydro-lyase (EC 4.2.1.11), encoded by k141_79258_1401_142.
- ATP + 2-keto-3-deoxygluconate => H+ + ADP + 2-Dehydro-3-deoxy-D-galactonate 6-phosphate in the cytosol. ATP:2-dehydro-3-deoxy-D-gluconate 6-phosphotransferase (EC 2.7.1.178, 2.7.1.45), encoded by k141_43129_240_1148.

Genes: k141_25195_3_1121, k141_79258_1401_142, k141_43129_240_1148